Nitrogen metabolism in Pseudomonas aeruginosa PAO1
Subsystem of EMBL GEMs Pseudomonas aeruginosa PAO1, a genome-scale metabolic model of Pseudomonas aeruginosa PAO1. It holds 15 reactions and 15 genes.
The model file names no subsystems; reactions are grouped by the subsystem or pathway that their identifiers have in BiGG, VMH, KEGG or MetaCyc, so a group may be only a fragment of its pathway.

1. Agmatine deaminase, EC 3.5.3.12
   Agmatine + H2O → H+ + Ammonium + N-Carbamoylputrescine  (cytosol)

2. N-carbamoylputrescine amidohydrolase
   2 H+ + 2 H2O + N-Carbamoylputrescine → Bicarbonate + Ammonium + Putrescine  (cytosol)
   Genes: PA3093

3. Cyanate aminohydrolase, EC 4.2.1.104
   Cyanate + 3 H+ + Bicarbonate → 2 CO2 + Ammonium  (cytosol)
   Genes: cynS

4. Allantoinase, EC 3.5.2.5
   Allantoin + H2O → Allantoate + H+  (cytosol)
   Genes: PA1517

5. Carbamate kinase, EC 2.7.2.2
   ATP + CO2 + Ammonium ⇌ ADP + Carbamoyl phosphate + 2 H+  (cytosol)
   Genes: arcC

6. GLYCL 2, EC 2.1.2.10
   CO2 + 5,10-Methylenetetrahydrofolate + NADH + Ammonium → Glycine + NAD+ + 5,6,7,8-Tetrahydrofolate  (cytosol)
   Genes: gcvT2 or gcvT1

7. Carboxylic acid dissociation
   CO2 + H2O ⇌ Carbonic acid  (cytosol)
   Genes: PA0102 or PA0103

8. Nitrate reductase (Ubiquinol-8)
   Ubiquinol-8 [cytosol] + Nitrate [periplasm] → Ubiquinone-8 [cytosol] + H2O [periplasm] + Nitrite [periplasm]
   Genes: napC and napB and napA

9. Nitrate reductase (Menaquinol-8) (periplasm), EC 1.7.99.4
   Menaquinol 8 [cytosol] + Nitrate [periplasm] → Menaquinone 8 [cytosol] + H2O [periplasm] + Nitrite [periplasm]
   Genes: napC and napB and napA

10. Nitric oxide dioxygenase, EC 1.14.12.17
   NADH + 2 Nitric oxide + 2 O2 → H+ + NAD+ + 2 Nitrate  (cytosol)
   Genes: fhp

11. Ferredoxin-nitrate reductase, EC 1.7.7.2
   2 H+ + Nitrate + 2 Reduced ferredoxin → H2O + Nitrite + 2 Oxidized ferredoxin  (cytosol)
   Genes: PA1779

12. Nitrate reductase (Cytochrome c) periplasmic
   4 H+ [cytosol] + Nitrate [cytosol] + 2 Ferrocytochrome C [cytosol] → H2O [cytosol] + Nitrite [cytosol] + 2 H+ [periplasm] + 2 Ferricytochrome c [cytosol]

13. Nitric oxide dioxygenase, EC 1.14.12.17
   NADPH + 2 Nitric oxide + 2 O2 → H+ + NADP+ + 2 Nitrate  (cytosol)
   Genes: fhp

14. Nitric Oxide reductase (cytochrome b) periplasmic
   Menaquinol 8 [cytosol] + 2 Nitric oxide [periplasm] → Menaquinone 8 [cytosol] + H2O [periplasm] + Nitrous oxide [periplasm]
   Genes: norB

15. Ureidoglycolate hydrolase, EC 3.5.3.19
   2 H+ + H2O + (-)-Ureidoglycolate → CO2 + Glyoxylate + 2 Ammonium  (cytosol)
   Genes: PA1514

Genes: PA1517, arcC, PA3093, cynS, gcvT2, gcvT1, PA0102, PA0103, PA1779, napC, napB, napA, fhp, norB, PA1514